gel_reference_model (margu2/iGEL604-GEM): Chloroalkane and chloroalkene degradation
Organism: an organism or community that the file does not name
7 reactions and 1 gene.

1. trans-3-Chloro-2-propene-1-ol:NAD+ oxidoreductase, EC 1.1.1.1
   NAD+ + trans-3-Chloro-2-propene-1-ol <=> NADH + H+ + trans-3-Chloroallyl aldehyde  (system)
   Genes: IB49_13935
   Note: Included by getKEGGModelForOrganism (without HMMs)

2. cis-3-chloro-2-propene-1-ol:NAD+ oxidoreductase, EC 1.1.1.1
   NAD+ + cis-3-Chloro-2-propene-1-ol <=> NADH + H+ + cis-3-Chloroallyl aldehyde  (system)
   Genes: IB49_13935
   Note: Included by getKEGGModelForOrganism (without HMMs)

3. R09142
   TCE epoxide <=> CO  (system)
   Note: Included by getKEGGModelForOrganism (without HMMs). Spontaneous reaction

4. R09143
   TCE epoxide <=> Dichloroacetate  (system)
   Note: Included by getKEGGModelForOrganism (without HMMs). Spontaneous reaction

5. R09144
   TCE epoxide <=> Glyoxylate  (system)
   Note: Included by getKEGGModelForOrganism (without HMMs). Spontaneous reaction

6. R09145
   TCE epoxide <=> Formate  (system)
   Note: Included by getKEGGModelForOrganism (without HMMs). Spontaneous reaction

7. R09149, EC 1.1.-.-
   Trichloroethanol <=> Chloral  (system)
   Note: Included by getKEGGModelForOrganism (without HMMs). Spontaneous reaction